iCW773 (notblank/sys-Bio-Cobra): Nitrogen metabolism
Organism: Corynebacterium glutamicum ATCC 13032
6 reactions and 6 genes.
The model file names no subsystems; reactions are grouped by the subsystem or pathway that their identifiers have in BiGG, VMH, KEGG or MetaCyc, so a group may be only a fragment of its pathway.

- ATP + CO2 + Ammonium <=> ADP + Carbamoyl phosphate + 2 H+ in the cytosol. Carbamate kinase (EC 2.7.2.2), no gene assigned.
- H+ + Nicotinamide adenine dinucleotide - reduced + 2 Nitric oxide => H2O + Nitrous oxide + Nicotinamide adenine dinucleotide in the cytosol. NADH:flavorubredoxin oxidoreductase (EC 1.7.1.14), encoded by cg2999 or cg0131. Closed in the default model.
- Nitrate [extracellular space] + Ubiquinol-8 [cytosol] => H2O [extracellular space] + Nitrite [extracellular space] + Ubiquinone-8 [cytosol]. Nitrate reductase (Ubiquinol-8), encoded by cg1341 and cg1342 and cg1343 and cg1344. Closed in the default model.
- 2 H+ [extracellular space] + Nitrite [extracellular space] + 3 Ubiquinol-8 [cytosol] => 2 H2O [extracellular space] + Ammonium [extracellular space] + 3 Ubiquinone-8 [cytosol]. nitrite Reductase (Ubiquinole-8), no gene assigned. Closed in the default model.
- 2 H+ [extracellular space] + 3 Menaquinol 8 [cytosol] + Nitrite [extracellular space] => 2 H2O [extracellular space] + 3 Menaquinone 8 [cytosol] + Ammonium [extracellular space]. nitrite Reductase (Menaquinole-8), no gene assigned. Closed in the default model.
- Menaquinol 8 [cytosol] + Nitrate [extracellular space] => H2O [extracellular space] + Menaquinone 8 [cytosol] + Nitrite [extracellular space]. Nitrate reductase (Menaquinol-8) (EC 1.7.99.4), encoded by cg1341 and cg1342 and cg1343 and cg1344. Closed in the default model.